Cardiolipin Biosynthesis CL(18:0/18:4(6Z,9Z,12Z,15Z)/22:6(4Z,7Z,10Z,13Z,16Z,19Z)/22:5(7Z,10Z,13Z,16Z,19Z)) (SMP0290356)

Organism: Mus musculus
Category: Metabolite Pathway / Metabolic

Summary
Cardiolipin (CL) is an important component of the inner mitochondrial membrane where it constitutes about 20% of the total lipid composition. It is essential for the optimal function of numerous enzymes that are involved in mitochondrial energy metabolism (Wikipedia). Cardiolipin biosynthesis occurs mainly in the mitochondria, but there also exists an alternative synthesis route for CDP-diacylglycerol that takes place in the endoplasmic reticulum. This second route may supplement this pathway. All membrane-localized enzymes are coloured dark green in the image. First, dihydroxyacetone phosphate (or glycerone phosphate) from glycolysis is used by the cytosolic enzyme glycerol-3-phosphate dehydrogenase [NAD(+)] to synthesize sn-glycerol 3-phosphate. Second, the mitochondrial outer membrane enzyme glycerol-3-phosphate acyltransferase esterifies an acyl-group to the sn-1 position of sn-glycerol 3-phosphate to form 1-acyl-sn-glycerol 3-phosphate (lysophosphatidic acid or LPA). Third, the enzyme 1-acyl-sn-glycerol-3-phosphate acyltransferase converts LPA into phosphatidic acid (PA or 1,2-diacyl-sn-glycerol 3-phosphate) by esterifying an acyl-group to the sn-2 position of the glycerol backbone. PA is then transferred to the inner mitochondrial membrane to continue cardiolipin synthesis. Fourth, magnesium-dependent phosphatidate cytidylyltransferase catalyzes the conversion of PA into CDP-diacylglycerol. Fifth, CDP-diacylglycerol--glycerol-3-phosphate 3-phosphatidyltransferase synthesizes phosphatidylglycerophosphate (PGP). Sixth, phosphatidylglycerophosphatase and protein-tyrosine phosphatase dephosphorylates PGP to form phosphatidylglycerol (PG). Last, cardiolipin synthase catalyzes the synthesis of cardiolipin by transferring a phosphatidyl group from a second CDP-diacylglycerol to PG. It requires a divalent metal cation cofactor.

Proteins
Glycerol-3-phosphate dehydrogenase [NAD(+)], cytoplasmic (Gpd1, P13707); Glycerol-3-phosphate dehydrogenase [NAD(+)], cytoplasmic (Gpd1, Q5DTS5); 1-Acyl-sn-glycerol-3-phosphate acyltransferase epsilon (Agpat5, Q9D1E8); 1-acyl-sn-glycerol-3-phosphate acyltransferase epsilon (Agpat5, Q8CGN6); Phosphatidate cytidylyltransferase 2 (Cds2, Q99L43); Phosphatidate cytidylyltransferase 2 (Cds2, Q6NSU1); CDP-diacylglycerol--glycerol-3-phosphate 3-phosphatidyltransferase, mitochondrial (Pgs1, Q8BHF7); CDP-diacylglycerol--glycerol-3-phosphate 3-phosphatidyltransferase, mitochondrial (Pgs1, Q8R4R7); Phosphatidylglycerophosphatase and protein-tyrosine phosphatase 1 (Ptpmt1, Q66GT5); Phosphatidylglycerophosphatase and protein-tyrosine phosphatase 1 (Ptpmt1, Q9D622); Glycerol-3-phosphate acyltransferase; Cardiolipin synthase

Genes in the diagram
Gpam, Crls1

Metabolites
CDP-DG(22:6(4Z,7Z,10Z,13Z,16Z,19Z)/22:5(7Z,10Z,13Z,16Z,19Z)); Coenzyme A; Cytidine monophosphate; Cytidine triphosphate; Dihydroxyacetone phosphate; Glycerol 3-phosphate; Heptadecanoyl-CoA; Hydrogen Ion; LysoPA(18:0/0:0); NAD; NADH; PA(18:0/18:4(6Z,9Z,12Z,15Z)); PG(16:0/16:0); Phosphate; Pyrophosphate; Stearidonoyl-CoA; Water

Reactions among these elements
1. Dihydroxyacetone phosphate + NADH => Glycerol 3-phosphate + NAD; catalyst: Glycerol-3-phosphate dehydrogenase [NAD(+)], cytoplasmic (Gpd1)
2. LysoPA(18:0/0:0) + Stearidonoyl-CoA => Coenzyme A + PA(18:0/18:4(6Z,9Z,12Z,15Z)); catalyst: 1-Acyl-sn-glycerol-3-phosphate acyltransferase epsilon

References
PMID 3027100, PMID 3755721, PMID 3015943, PMID 1721057, PMID 16682971, PMID 16141072